# Cardiolipin Biosynthesis CL(12:0/i-14:0/i-17:0/i-18:0) (SMP0193817)

Organism: Homo sapiens
Category: Metabolite Pathway / Metabolic

## Description
Cardiolipin (CL) is an important component of the inner mitochondrial membrane where it constitutes about 20% of the total lipid composition. It is essential for the optimal function of numerous enzymes that are involved in mitochondrial energy metabolism (Wikipedia). Cardiolipin biosynthesis occurs mainly in the mitochondria, but there also exists an alternative synthesis route for CDP-diacylglycerol that takes place in the endoplasmic reticulum. This second route may supplement this pathway. All membrane-localized enzymes are coloured dark green in the image. First, dihydroxyacetone phosphate (or glycerone phosphate) from glycolysis is used by the cytosolic enzyme glycerol-3-phosphate dehydrogenase [NAD(+)] to synthesize sn-glycerol 3-phosphate. Second, the mitochondrial outer membrane enzyme glycerol-3-phosphate acyltransferase esterifies an acyl-group to the sn-1 position of sn-glycerol 3-phosphate to form 1-acyl-sn-glycerol 3-phosphate (lysophosphatidic acid or LPA). Third, the enzyme 1-acyl-sn-glycerol-3-phosphate acyltransferase converts LPA into phosphatidic acid (PA or 1,2-diacyl-sn-glycerol 3-phosphate) by esterifying an acyl-group to the sn-2 position of the glycerol backbone. PA is then transferred to the inner mitochondrial membrane to continue cardiolipin synthesis. Fourth, magnesium-dependent phosphatidate cytidylyltransferase catalyzes the conversion of PA into CDP-diacylglycerol. Fifth, CDP-diacylglycerol--glycerol-3-phosphate 3-phosphatidyltransferase synthesizes phosphatidylglycerophosphate (PGP). Sixth, phosphatidylglycerophosphatase and protein-tyrosine phosphatase dephosphorylates PGP to form phosphatidylglycerol (PG). Last, cardiolipin synthase catalyzes the synthesis of cardiolipin by transferring a phosphatidyl group from a second CDP-diacylglycerol to PG. It requires a divalent metal cation cofactor.

## Proteins
Glycerol-3-phosphate dehydrogenase [NAD(+)], cytoplasmic (GPD1, P21695); 1-Acyl-sn-glycerol-3-phosphate acyltransferase epsilon (AGPAT5, Q9NUQ2); Phosphatidate cytidylyltransferase 2 (CDS2, O95674); CDP-diacylglycerol--glycerol-3-phosphate 3-phosphatidyltransferase, mitochondrial (PGS1, Q32NB8); Phosphatidylglycerophosphatase and protein-tyrosine phosphatase 1 (PTPMT1, Q8WUK0); Cardiolipin synthase (CRLS1, Q9UJA2); Glycerol-3-phosphate acyltransferase

## Genes in the diagram
GPAM

## Metabolites
CDP-DG(i-17:0/i-18:0); Coenzyme A; Cytidine monophosphate; Cytidine triphosphate; Dihydroxyacetone phosphate; Glycerol 3-phosphate; Hydrogen Ion; Isotetradecanoyl-CoA; Lauroyl-CoA; LysoPA(12:0/0:0); NAD; NADH; PG(16:0/16:0); Phosphate; Pyrophosphate; Water

## Reactions among these elements
1. Dihydroxyacetone phosphate + NADH => Glycerol 3-phosphate + NAD; catalyst: Glycerol-3-phosphate dehydrogenase [NAD(+)], cytoplasmic (GPD1)
2. Lauroyl-CoA + Glycerol 3-phosphate => Coenzyme A + LysoPA(12:0/0:0); catalyst: Glycerol-3-phosphate acyltransferase (GPAM), glycerol-3-phosphate acyltransferase

## References
PMID 16678169, PMID 21173190, PMID 22409430, PMID 18238778, PMID 16460752, PMID 24549054, PMID 7772607, PMID 14702039, PMID 17974005